Metabolic pathways - Pannonibacter phragmitetus (part 1 of 9)
KEGG pathway pphr01100
Organism: Pannonibacter phragmitetus (Prokaryotes > Bacteria > Alphaproteobacteria > Pannonibacter)
Genes are placed on KEGG's reference pathway by orthology. The organism may not use every step.
Class: Pathway map

## Fatty acid biosynthesis, elongation (module M00083, complete in this genome)
(1) Acetyl-[acyl-carrier protein] + Malonyl-[acyl-carrier protein] <=> Acetoacetyl-[acp]. Acetyl-[acyl-carrier protein] + Malonyl-[acyl-carrier protein] <=> Acetoacetyl-[acp] + CO2 + Acyl-carrier protein (R04355, EC 2.3.1.179, 2.3.1.41). Catalysed by 3-oxoacyl-[acyl-carrier-protein] synthase I: APZ00_06485; 3-oxoacyl-[acyl-carrier-protein] synthase II: APZ00_19185.
(2) Acetoacetyl-[acp] <=> (3R)-3-Hydroxybutanoyl-[acyl-carrier protein]. (3R)-3-Hydroxybutanoyl-[acyl-carrier protein] + NADP+ <=> Acetoacetyl-[acp] + NADPH + H+ (R04533, EC 1.1.1.100). Catalysed by 3-oxoacyl-[acyl-carrier protein] reductase: fabG (APZ00_02055), APZ00_08435, APZ00_10105, APZ00_17855, APZ00_19195.
(3) (3R)-3-Hydroxybutanoyl-[acyl-carrier protein] <=> But-2-enoyl-[acyl-carrier protein]. (3R)-3-Hydroxybutanoyl-[acyl-carrier protein] <=> But-2-enoyl-[acyl-carrier protein] + H2O (R04428, EC 4.2.1.59). Catalysed by 3-hydroxyacyl-[acyl-carrier protein] dehydratase / trans-2-decenoyl-[acyl-carrier protein] isomerase: APZ00_06480; 3-hydroxyacyl-[acyl-carrier-protein] dehydratase: APZ00_17660.
(4) But-2-enoyl-[acyl-carrier protein] <=> Butyryl-[acp]. Butyryl-[acp] + NAD+ <=> But-2-enoyl-[acyl-carrier protein] + NADH + H+ (R04429, EC 1.3.1.9). Catalysed by enoyl-[acyl-carrier protein] reductase I: APZ00_01660, APZ00_06490, APZ00_16640. Alternatively: Butyryl-[acp] + NADP+ <=> But-2-enoyl-[acyl-carrier protein] + NADPH + H+ (R04430, EC 1.3.1.10). Catalysed by enoyl-[acyl-carrier protein] reductase I: APZ00_01660, APZ00_06490, APZ00_16640.
(5) Butyryl-[acp] + Malonyl-[acyl-carrier protein] <=> 3-Oxohexanoyl-[acp]. Butyryl-[acp] + Malonyl-[acyl-carrier protein] <=> 3-Oxohexanoyl-[acp] + CO2 + Acyl-carrier protein (R04952, EC 2.3.1.179, 2.3.1.41). Catalysed by 3-oxoacyl-[acyl-carrier-protein] synthase I: APZ00_06485; 3-oxoacyl-[acyl-carrier-protein] synthase II: APZ00_19185.
(6) 3-Oxohexanoyl-[acp] <=> (3R)-3-Hydroxyhexanoyl-[acyl-carrier protein]. (3R)-3-Hydroxyhexanoyl-[acyl-carrier protein] + NADP+ <=> 3-Oxohexanoyl-[acp] + NADPH + H+ (R04953, EC 1.1.1.100). Catalysed by 3-oxoacyl-[acyl-carrier protein] reductase: fabG, APZ00_08435, APZ00_10105, APZ00_17855, APZ00_19195.
(7) (3R)-3-Hydroxyhexanoyl-[acyl-carrier protein] <=> trans-Hex-2-enoyl-[acp]. (3R)-3-Hydroxyhexanoyl-[acyl-carrier protein] <=> trans-Hex-2-enoyl-[acp] + H2O (R04954, EC 4.2.1.59). Catalysed by 3-hydroxyacyl-[acyl-carrier protein] dehydratase / trans-2-decenoyl-[acyl-carrier protein] isomerase: APZ00_06480; 3-hydroxyacyl-[acyl-carrier-protein] dehydratase: APZ00_17660.
(8) trans-Hex-2-enoyl-[acp] <=> Hexanoyl-[acp]. Hexanoyl-[acp] + NAD+ <=> trans-Hex-2-enoyl-[acp] + NADH + H+ (R04955, EC 1.3.1.9). Catalysed by enoyl-[acyl-carrier protein] reductase I: APZ00_01660, APZ00_06490, APZ00_16640. Alternatively: Hexanoyl-[acp] + NADP+ <=> trans-Hex-2-enoyl-[acp] + NADPH + H+ (R04956, EC 1.3.1.10). Catalysed by enoyl-[acyl-carrier protein] reductase I: APZ00_01660, APZ00_06490, APZ00_16640.
(9) Hexanoyl-[acp] + Malonyl-[acyl-carrier protein] <=> 3-Oxooctanoyl-[acp]. Hexanoyl-[acp] + Malonyl-[acyl-carrier protein] <=> 3-Oxooctanoyl-[acp] + CO2 + Acyl-carrier protein (R04957, EC 2.3.1.179, 2.3.1.41). Catalysed by 3-oxoacyl-[acyl-carrier-protein] synthase I: APZ00_06485; 3-oxoacyl-[acyl-carrier-protein] synthase II: APZ00_19185.
(10) 3-Oxooctanoyl-[acp] <=> (3R)-3-Hydroxyoctanoyl-[acyl-carrier protein]. (3R)-3-Hydroxyoctanoyl-[acyl-carrier protein] + NADP+ <=> 3-Oxooctanoyl-[acp] + NADPH + H+ (R04536, EC 1.1.1.100). Catalysed by 3-oxoacyl-[acyl-carrier protein] reductase: fabG, APZ00_08435, APZ00_10105, APZ00_17855, APZ00_19195.
(11) (3R)-3-Hydroxyoctanoyl-[acyl-carrier protein] <=> trans-Oct-2-enoyl-[acp]. (3R)-3-Hydroxyoctanoyl-[acyl-carrier protein] <=> trans-Oct-2-enoyl-[acp] + H2O (R04537, EC 4.2.1.59). Catalysed by 3-hydroxyacyl-[acyl-carrier protein] dehydratase / trans-2-decenoyl-[acyl-carrier protein] isomerase: APZ00_06480; 3-hydroxyacyl-[acyl-carrier-protein] dehydratase: APZ00_17660.
(12) trans-Oct-2-enoyl-[acp] <=> Octanoyl-[acp]. Octanoyl-[acp] + NAD+ <=> trans-Oct-2-enoyl-[acp] + NADH + H+ (R04958, EC 1.3.1.9). Catalysed by enoyl-[acyl-carrier protein] reductase I: APZ00_01660, APZ00_06490, APZ00_16640. Alternatively: Octanoyl-[acp] + NADP+ <=> trans-Oct-2-enoyl-[acp] + NADPH + H+ (R04959, EC 1.3.1.10). Catalysed by enoyl-[acyl-carrier protein] reductase I: APZ00_01660, APZ00_06490, APZ00_16640.
(13) Octanoyl-[acp] + Malonyl-[acyl-carrier protein] <=> 3-Oxodecanoyl-[acp]. Octanoyl-[acp] + Malonyl-[acyl-carrier protein] <=> 3-Oxodecanoyl-[acp] + CO2 + Acyl-carrier protein (R04960, EC 2.3.1.179, 2.3.1.41). Catalysed by 3-oxoacyl-[acyl-carrier-protein] synthase I: APZ00_06485; 3-oxoacyl-[acyl-carrier-protein] synthase II: APZ00_19185.
(14) 3-Oxodecanoyl-[acp] <=> (3R)-3-Hydroxydecanoyl-[acyl-carrier protein]. (3R)-3-Hydroxydecanoyl-[acyl-carrier protein] + NADP+ <=> 3-Oxodecanoyl-[acp] + NADPH (R04534, EC 1.1.1.100). Catalysed by 3-oxoacyl-[acyl-carrier protein] reductase: fabG, APZ00_08435, APZ00_10105, APZ00_17855, APZ00_19195.
(15) (3R)-3-Hydroxydecanoyl-[acyl-carrier protein] <=> trans-Dec-2-enoyl-[acp]. (3R)-3-Hydroxydecanoyl-[acyl-carrier protein] <=> trans-Dec-2-enoyl-[acp] + H2O (R04535, EC 4.2.1.59). Catalysed by 3-hydroxyacyl-[acyl-carrier protein] dehydratase / trans-2-decenoyl-[acyl-carrier protein] isomerase: APZ00_06480; 3-hydroxyacyl-[acyl-carrier-protein] dehydratase: APZ00_17660.
(16) trans-Dec-2-enoyl-[acp] <=> Decanoyl-[acp]. Decanoyl-[acp] + NAD+ <=> trans-Dec-2-enoyl-[acp] + NADH + H+ (R04961, EC 1.3.1.9). Catalysed by enoyl-[acyl-carrier protein] reductase I: APZ00_01660, APZ00_06490, APZ00_16640. Alternatively: Decanoyl-[acp] + NADP+ <=> trans-Dec-2-enoyl-[acp] + NADPH + H+ (R04962, EC 1.3.1.10). Catalysed by enoyl-[acyl-carrier protein] reductase I: APZ00_01660, APZ00_06490, APZ00_16640.
(17) Decanoyl-[acp] + Malonyl-[acyl-carrier protein] <=> 3-Oxododecanoyl-[acp]. Decanoyl-[acp] + Malonyl-[acyl-carrier protein] <=> 3-Oxododecanoyl-[acp] + CO2 + Acyl-carrier protein (R04963, EC 2.3.1.179, 2.3.1.41). Catalysed by 3-oxoacyl-[acyl-carrier-protein] synthase I: APZ00_06485; 3-oxoacyl-[acyl-carrier-protein] synthase II: APZ00_19185.
(18) 3-Oxododecanoyl-[acp] <=> (3R)-3-Hydroxydodecanoyl-[acyl-carrier protein]. (3R)-3-Hydroxydodecanoyl-[acyl-carrier protein] + NADP+ <=> 3-Oxododecanoyl-[acp] + NADPH + H+ (R04964, EC 1.1.1.100). Catalysed by 3-oxoacyl-[acyl-carrier protein] reductase: fabG, APZ00_08435, APZ00_10105, APZ00_17855, APZ00_19195.
(19) (3R)-3-Hydroxydodecanoyl-[acyl-carrier protein] <=> trans-Dodec-2-enoyl-[acp]. (3R)-3-Hydroxydodecanoyl-[acyl-carrier protein] <=> trans-Dodec-2-enoyl-[acp] + H2O (R04965, EC 4.2.1.59). Catalysed by 3-hydroxyacyl-[acyl-carrier protein] dehydratase / trans-2-decenoyl-[acyl-carrier protein] isomerase: APZ00_06480; 3-hydroxyacyl-[acyl-carrier-protein] dehydratase: APZ00_17660.
(20) trans-Dodec-2-enoyl-[acp] <=> Dodecanoyl-[acyl-carrier protein]. Dodecanoyl-[acyl-carrier protein] + NAD+ <=> trans-Dodec-2-enoyl-[acp] + NADH + H+ (R04724, EC 1.3.1.9). Catalysed by enoyl-[acyl-carrier protein] reductase I: APZ00_01660, APZ00_06490, APZ00_16640. Alternatively: Dodecanoyl-[acyl-carrier protein] + NADP+ <=> trans-Dodec-2-enoyl-[acp] + NADPH + H+ (R04725, EC 1.3.1.10). Catalysed by enoyl-[acyl-carrier protein] reductase I: APZ00_01660, APZ00_06490, APZ00_16640.
(21) Dodecanoyl-[acyl-carrier protein] + Malonyl-[acyl-carrier protein] <=> 3-Oxotetradecanoyl-[acp]. Dodecanoyl-[acyl-carrier protein] + Malonyl-[acyl-carrier protein] <=> 3-Oxotetradecanoyl-[acp] + CO2 + Acyl-carrier protein (R04726, EC 2.3.1.179, 2.3.1.41). Catalysed by 3-oxoacyl-[acyl-carrier-protein] synthase I: APZ00_06485; 3-oxoacyl-[acyl-carrier-protein] synthase II: APZ00_19185.
(22) 3-Oxotetradecanoyl-[acp] <=> (3R)-3-Hydroxytetradecanoyl-[acyl-carrier protein]. (3R)-3-Hydroxytetradecanoyl-[acyl-carrier protein] + NADP+ <=> 3-Oxotetradecanoyl-[acp] + NADPH + H+ (R04566, EC 1.1.1.100). Catalysed by 3-oxoacyl-[acyl-carrier protein] reductase: fabG, APZ00_08435, APZ00_10105, APZ00_17855, APZ00_19195.
(23) (3R)-3-Hydroxytetradecanoyl-[acyl-carrier protein] <=> trans-Tetradec-2-enoyl-[acp]. (3R)-3-Hydroxytetradecanoyl-[acyl-carrier protein] <=> trans-Tetradec-2-enoyl-[acp] + H2O (R04568, EC 4.2.1.59). Catalysed by 3-hydroxyacyl-[acyl-carrier protein] dehydratase / trans-2-decenoyl-[acyl-carrier protein] isomerase: APZ00_06480; 3-hydroxyacyl-[acyl-carrier-protein] dehydratase: APZ00_17660.
(24) trans-Tetradec-2-enoyl-[acp] <=> Tetradecanoyl-[acp]. Tetradecanoyl-[acp] + NAD+ <=> trans-Tetradec-2-enoyl-[acp] + NADH + H+ (R04966, EC 1.3.1.9). Catalysed by enoyl-[acyl-carrier protein] reductase I: APZ00_01660, APZ00_06490, APZ00_16640. Alternatively: Tetradecanoyl-[acp] + NADP+ <=> trans-Tetradec-2-enoyl-[acp] + NADPH + H+ (R04967, EC 1.3.1.10). Catalysed by enoyl-[acyl-carrier protein] reductase I: APZ00_01660, APZ00_06490, APZ00_16640.
(25) Tetradecanoyl-[acp] + Malonyl-[acyl-carrier protein] <=> 3-Oxohexadecanoyl-[acp]. Tetradecanoyl-[acp] + Malonyl-[acyl-carrier protein] <=> 3-Oxohexadecanoyl-[acp] + CO2 + Acyl-carrier protein (R04968, EC 2.3.1.179, 2.3.1.41). Catalysed by 3-oxoacyl-[acyl-carrier-protein] synthase I: APZ00_06485; 3-oxoacyl-[acyl-carrier-protein] synthase II: APZ00_19185.
(26) 3-Oxohexadecanoyl-[acp] <=> (3R)-3-Hydroxypalmitoyl-[acyl-carrier protein]. (3R)-3-Hydroxypalmitoyl-[acyl-carrier protein] + NADP+ <=> 3-Oxohexadecanoyl-[acp] + NADPH + H+ (R04543, EC 1.1.1.100). Catalysed by 3-oxoacyl-[acyl-carrier protein] reductase: fabG, APZ00_08435, APZ00_10105, APZ00_17855, APZ00_19195.
(27) (3R)-3-Hydroxypalmitoyl-[acyl-carrier protein] <=> trans-Hexadec-2-enoyl-[acp]. (3R)-3-Hydroxypalmitoyl-[acyl-carrier protein] <=> trans-Hexadec-2-enoyl-[acp] + H2O (R04544, EC 4.2.1.59). Catalysed by 3-hydroxyacyl-[acyl-carrier protein] dehydratase / trans-2-decenoyl-[acyl-carrier protein] isomerase: APZ00_06480; 3-hydroxyacyl-[acyl-carrier-protein] dehydratase: APZ00_17660.
(28) trans-Hexadec-2-enoyl-[acp] <=> Hexadecanoyl-[acp]. Hexadecanoyl-[acp] + NAD+ <=> trans-Hexadec-2-enoyl-[acp] + NADH + H+ (R04969, EC 1.3.1.9). Catalysed by enoyl-[acyl-carrier protein] reductase I: APZ00_01660, APZ00_06490, APZ00_16640. Alternatively: Hexadecanoyl-[acp] + NADP+ <=> trans-Hexadec-2-enoyl-[acp] + NADPH + H+ (R04970, EC 1.3.1.10). Catalysed by enoyl-[acyl-carrier protein] reductase I: APZ00_01660, APZ00_06490, APZ00_16640.

## Reductive pentose phosphate cycle (Calvin cycle) (module M00165, complete in this genome)
(1) CO2 + D-Ribulose 1,5-bisphosphate <=> 3-Phospho-D-glycerate. D-Ribulose 1,5-bisphosphate + CO2 + H2O <=> 2 3-Phospho-D-glycerate (R00024, EC 4.1.1.39). Catalysed by ribulose-bisphosphate carboxylase large chain: rbcL (APZ00_13055); ribulose-bisphosphate carboxylase small chain: APZ00_13050.
(2) 3-Phospho-D-glycerate <=> 3-Phospho-D-glyceroyl phosphate. ATP + 3-Phospho-D-glycerate <=> ADP + 3-Phospho-D-glyceroyl phosphate (R01512, EC 2.7.2.3). Catalysed by phosphoglycerate kinase: pgk (APZ00_09470), pgk (APZ00_13065).
(3) 3-Phospho-D-glyceroyl phosphate <=> D-Glyceraldehyde 3-phosphate. D-Glyceraldehyde 3-phosphate + Orthophosphate + NAD+ <=> 3-Phospho-D-glyceroyl phosphate + NADH + H+ (R01061, EC 1.2.1.12). Catalysed by glyceraldehyde 3-phosphate dehydrogenase (phosphorylating): gapA (APZ00_09480).
(4) D-Glyceraldehyde 3-phosphate <=> Glycerone phosphate (R01015, EC 5.3.1.1). Catalysed by triosephosphate isomerase (TIM): APZ00_17975.
(5) D-Glyceraldehyde 3-phosphate + Glycerone phosphate <=> D-Fructose 1,6-bisphosphate. D-Fructose 1,6-bisphosphate <=> Glycerone phosphate + D-Glyceraldehyde 3-phosphate (R01068, EC 4.1.2.13). Catalysed by fructose-bisphosphate aldolase, class II: APZ00_09465, APZ00_13060.
(6) D-Fructose 1,6-bisphosphate <=> D-Fructose 6-phosphate. D-Fructose 1,6-bisphosphate + H2O <=> D-Fructose 6-phosphate + Orthophosphate (R00762, EC 3.1.3.11). Catalysed by fructose-1,6-bisphosphatase I: APZ00_13080; fructose-1,6-bisphosphatase II / sedoheptulose-1,7-bisphosphatase: glpX (APZ00_16435).
(7) D-Fructose 6-phosphate + D-Glyceraldehyde 3-phosphate <=> D-Erythrose 4-phosphate + D-Xylulose 5-phosphate (R01067, EC 2.2.1.1). Catalysed by transketolase: APZ00_09485, APZ00_13070.
(8) D-Erythrose 4-phosphate + Glycerone phosphate <=> Sedoheptulose 1,7-bisphosphate. Sedoheptulose 1,7-bisphosphate <=> Glycerone phosphate + D-Erythrose 4-phosphate (R01829, EC 4.1.2.13). Catalysed by fructose-bisphosphate aldolase, class II: APZ00_09465, APZ00_13060.
(9) From the product of step 7: D-Erythrose 4-phosphate + D-Fructose 6-phosphate <=> Sedoheptulose 7-phosphate + D-Glyceraldehyde 3-phosphate. Sedoheptulose 7-phosphate + D-Glyceraldehyde 3-phosphate <=> D-Erythrose 4-phosphate + D-Fructose 6-phosphate (R08575, EC 2.2.1.2). Catalysed by transaldolase: APZ00_05720.
(10) From the product of step 8: Sedoheptulose 1,7-bisphosphate <=> Sedoheptulose 7-phosphate. Sedoheptulose 1,7-bisphosphate + H2O <=> Sedoheptulose 7-phosphate + Orthophosphate (R01845, EC 3.1.3.11, 3.1.3.37). Catalysed by fructose-1,6-bisphosphatase II / sedoheptulose-1,7-bisphosphatase: glpX.
(11) Sedoheptulose 7-phosphate + D-Glyceraldehyde 3-phosphate <=> D-Ribose 5-phosphate + D-Xylulose 5-phosphate (R01641, EC 2.2.1.1). Catalysed by transketolase: APZ00_09485, APZ00_13070.
(12) D-Ribose 5-phosphate <=> D-Ribulose 5-phosphate (R01056, EC 5.3.1.6). Catalysed by ribose 5-phosphate isomerase A: APZ00_22650.
(13) From the product of step 11: D-Xylulose 5-phosphate <=> D-Ribulose 5-phosphate. D-Ribulose 5-phosphate <=> D-Xylulose 5-phosphate (R01529, EC 5.1.3.1). Catalysed by ribulose-phosphate 3-epimerase: APZ00_09840, APZ00_13040.
(14) D-Ribulose 5-phosphate <=> D-Ribulose 1,5-bisphosphate. ATP + D-Ribulose 5-phosphate <=> ADP + D-Ribulose 1,5-bisphosphate (R01523, EC 2.7.1.19). Catalysed by phosphoribulokinase: APZ00_13075.

## Citrate cycle (TCA cycle, Krebs cycle) (module M00009, complete in this genome)
(1) Acetyl-CoA + Oxaloacetate <=> Citrate. Citrate + CoA <=> Acetyl-CoA + H2O + Oxaloacetate (R00351, EC 2.3.3.1). Catalysed by citrate synthase: APZ00_08875, APZ00_08880, gltA (APZ00_17680).
(2) Citrate <=> Isocitrate. Citrate <=> cis-Aconitate + H2O (R01325, EC 4.2.1.3). Catalysed by aconitate hydratase 2 / 2-methylisocitrate dehydratase: APZ00_07035; aconitate hydratase A / 2-methylisocitrate dehydratase: APZ00_07030. Then: Isocitrate <=> cis-Aconitate + H2O (R01900, EC 4.2.1.3). Catalysed by aconitate hydratase 2 / 2-methylisocitrate dehydratase: APZ00_07035; aconitate hydratase A / 2-methylisocitrate dehydratase: APZ00_07030. Alternatively: Citrate <=> Isocitrate (R01324, EC 4.2.1.3). Catalysed by aconitate hydratase 2 / 2-methylisocitrate dehydratase: APZ00_07035; aconitate hydratase A / 2-methylisocitrate dehydratase: APZ00_07030.
(3) Isocitrate <=> 2-Oxoglutarate. Isocitrate + NADP+ <=> Oxalosuccinate + NADPH + H+ (R01899, EC 1.1.1.42). Catalysed by isocitrate dehydrogenase: APZ00_15185, APZ00_15205. Then: Oxalosuccinate <=> 2-Oxoglutarate + CO2 (R00268, EC 1.1.1.42). Catalysed by isocitrate dehydrogenase: APZ00_15185, APZ00_15205. Alternatively: Isocitrate + NADP+ <=> 2-Oxoglutarate + CO2 + NADPH + H+ (R00267, EC 1.1.1.42). Catalysed by isocitrate dehydrogenase: APZ00_15185, APZ00_15205.
(4) 2-Oxoglutarate + Enzyme N6-(lipoyl)lysine => [Dihydrolipoyllysine-residue succinyltransferase] S-succinyldihydrolipoyllysine. 2-Oxoglutarate + Thiamin diphosphate <=> 3-Carboxy-1-hydroxypropyl-ThPP + CO2 (R00621, EC 1.2.4.2). Catalysed by 2-oxoglutarate dehydrogenase E1 component: sucA (APZ00_05500). Then: 3-Carboxy-1-hydroxypropyl-ThPP + Enzyme N6-(lipoyl)lysine <=> [Dihydrolipoyllysine-residue succinyltransferase] S-succinyldihydrolipoyllysine + Thiamin diphosphate (R03316, EC 1.2.4.2). Catalysed by 2-oxoglutarate dehydrogenase E1 component: sucA. Alternatively: 2-Oxoglutarate + Enzyme N6-(lipoyl)lysine <=> [Dihydrolipoyllysine-residue succinyltransferase] S-succinyldihydrolipoyllysine + CO2 (R01700, EC 1.2.4.2). Catalysed by 2-oxoglutarate dehydrogenase E1 component: sucA.
(5) [Dihydrolipoyllysine-residue succinyltransferase] S-succinyldihydrolipoyllysine => Succinyl-CoA + Enzyme N6-(dihydrolipoyl)lysine. Succinyl-CoA + Enzyme N6-(dihydrolipoyl)lysine <=> CoA + [Dihydrolipoyllysine-residue succinyltransferase] S-succinyldihydrolipoyllysine (R02570, EC 2.3.1.61). Catalysed by 2-oxoglutarate dehydrogenase E2 component (dihydrolipoamide succinyltransferase): APZ00_05505.
(6) Enzyme N6-(dihydrolipoyl)lysine <=> Enzyme N6-(lipoyl)lysine. Enzyme N6-(dihydrolipoyl)lysine + NAD+ <=> Enzyme N6-(lipoyl)lysine + NADH + H+ (R07618, EC 1.8.1.4). Catalysed by dihydrolipoyl dehydrogenase: APZ00_05520, APZ00_18075.
(7) Succinyl-CoA <=> Succinate. ATP + Succinate + CoA <=> ADP + Orthophosphate + Succinyl-CoA (R00405, EC 6.2.1.5). Catalysed by succinyl-CoA synthetase alpha subunit: APZ00_05495; succinyl-CoA synthetase beta subunit: sucC (APZ00_05490).
(8) Succinate <=> Fumarate. Quinone + Succinate <=> Hydroquinone + Fumarate (R02164, EC 1.3.5.1). Catalysed by succinate dehydrogenase flavoprotein subunit: APZ00_06345; succinate dehydrogenase iron-sulfur subunit: APZ00_06355; succinate dehydrogenase cytochrome b subunit: APZ00_06335; succinate dehydrogenase membrane anchor subunit: APZ00_06340.
(9) Fumarate <=> (S)-Malate. (S)-Malate <=> Fumarate + H2O (R01082, EC 4.2.1.2). Catalysed by fumarate hydratase, class I: APZ00_01845; fumarate hydratase, class II: fumC (APZ00_09785).
(10) (S)-Malate <=> Oxaloacetate. (S)-Malate + NAD+ <=> Oxaloacetate + NADH + H+ (R00342, EC 1.1.1.37). Catalysed by malate dehydrogenase: APZ00_05485.

## Valine/isoleucine biosynthesis, pyruvate => valine / 2-oxobutanoate => isoleucine (module M00019, complete in this genome)
(1) Pyruvate <=> (S)-2-Acetolactate. (S)-2-Acetolactate + CO2 <=> 2 Pyruvate (R00226, EC 2.2.1.6). Catalysed by acetolactate synthase I/II/III large subunit: APZ00_02010, APZ00_11970, APZ00_14650; acetolactate synthase I/III small subunit: APZ00_14645.
(2) (S)-2-Acetolactate <=> 3-Hydroxy-3-methyl-2-oxobutanoic acid (R05071, EC 1.1.1.86). Catalysed by ketol-acid reductoisomerase: APZ00_14605.
(3) 3-Hydroxy-3-methyl-2-oxobutanoic acid => (R)-2,3-Dihydroxy-3-methylbutanoate. (R)-2,3-Dihydroxy-3-methylbutanoate + NADP+ <=> 3-Hydroxy-3-methyl-2-oxobutanoic acid + NADPH + H+ (R04440, EC 1.1.1.86). Catalysed by ketol-acid reductoisomerase: APZ00_14605.
- Alternative to steps 2-3: (S)-2-Acetolactate => (R)-2,3-Dihydroxy-3-methylbutanoate. (R)-2,3-Dihydroxy-3-methylbutanoate + NADP+ <=> (S)-2-Acetolactate + NADPH + H+ (R04439, EC 1.1.1.86). Catalysed by ketol-acid reductoisomerase: APZ00_14605.
(4) (R)-2,3-Dihydroxy-3-methylbutanoate <=> 3-Methyl-2-oxobutanoic acid. (R)-2,3-Dihydroxy-3-methylbutanoate <=> 3-Methyl-2-oxobutanoic acid + H2O (R04441, EC 4.2.1.9). Catalysed by dihydroxy-acid dehydratase: APZ00_22340.
(5) 3-Methyl-2-oxobutanoic acid <=> L-Valine. L-Valine + 2-Oxoglutarate <=> 3-Methyl-2-oxobutanoic acid + L-Glutamate (R01214, EC 2.6.1.42). Catalysed by branched-chain amino acid aminotransferase: APZ00_13550, APZ00_23495.
(6) New starting compound: 2-Oxobutanoate <=> (S)-2-Aceto-2-hydroxybutanoate. Pyruvate + 2-Oxobutanoate <=> (S)-2-Aceto-2-hydroxybutanoate + CO2 (R08648, EC 2.2.1.6). Catalysed by acetolactate synthase I/II/III large subunit: APZ00_02010, APZ00_11970, APZ00_14650; acetolactate synthase I/III small subunit: APZ00_14645.
(7) (S)-2-Aceto-2-hydroxybutanoate <=> (R)-3-Hydroxy-3-methyl-2-oxopentanoate (R05069, EC 1.1.1.86). Catalysed by ketol-acid reductoisomerase: APZ00_14605.
(8) (R)-3-Hydroxy-3-methyl-2-oxopentanoate => (R)-2,3-Dihydroxy-3-methylpentanoate. (R)-2,3-Dihydroxy-3-methylpentanoate + NADP+ <=> (R)-3-Hydroxy-3-methyl-2-oxopentanoate + NADPH + H+ (R05068, EC 1.1.1.86). Catalysed by ketol-acid reductoisomerase: APZ00_14605.
(9) (R)-2,3-Dihydroxy-3-methylpentanoate <=> (S)-3-Methyl-2-oxopentanoic acid. (R)-2,3-Dihydroxy-3-methylpentanoate <=> (S)-3-Methyl-2-oxopentanoic acid + H2O (R05070, EC 4.2.1.9). Catalysed by dihydroxy-acid dehydratase: APZ00_22340.
(10) (S)-3-Methyl-2-oxopentanoic acid <=> L-Isoleucine. L-Isoleucine + 2-Oxoglutarate <=> (S)-3-Methyl-2-oxopentanoic acid + L-Glutamate (R02199, EC 2.6.1.42). Catalysed by branched-chain amino acid aminotransferase: APZ00_13550, APZ00_23495.

## De novo purine biosynthesis, PRPP + glutamine => IMP (module M00048, complete in this genome)
(1) 5-Phospho-alpha-D-ribose 1-diphosphate + L-Glutamine <=> 5-Phosphoribosylamine. 5-Phosphoribosylamine + Diphosphate + L-Glutamate <=> L-Glutamine + 5-Phospho-alpha-D-ribose 1-diphosphate + H2O (R01072, EC 2.4.2.14). Catalysed by amidophosphoribosyltransferase: APZ00_19240.
(2) 5-Phosphoribosylamine <=> 5'-Phosphoribosylglycinamide. ATP + 5-Phosphoribosylamine + Glycine <=> ADP + Orthophosphate + 5'-Phosphoribosylglycinamide (R04144, EC 6.3.4.13). Catalysed by phosphoribosylamine---glycine ligase: APZ00_01185.
(3) 5'-Phosphoribosylglycinamide <=> 5'-Phosphoribosyl-N-formylglycinamide. 10-Formyltetrahydrofolate + 5'-Phosphoribosylglycinamide <=> Tetrahydrofolate + 5'-Phosphoribosyl-N-formylglycinamide (R04325, EC 2.1.2.2). Catalysed by phosphoribosylglycinamide formyltransferase 1: APZ00_18475.
(4) 5'-Phosphoribosyl-N-formylglycinamide <=> 2-(Formamido)-N1-(5'-phosphoribosyl)acetamidine. ATP + 5'-Phosphoribosyl-N-formylglycinamide + L-Glutamine + H2O <=> ADP + Orthophosphate + 2-(Formamido)-N1-(5'-phosphoribosyl)acetamidine + L-Glutamate (R04463, EC 6.3.5.3). Catalysed by phosphoribosylformylglycinamidine synthase subunit PurS: APZ00_15415; phosphoribosylformylglycinamidine synthase subunit PurQ / glutaminase: APZ00_15410; phosphoribosylformylglycinamidine synthase subunit PurL: APZ00_15380.
(5) 2-(Formamido)-N1-(5'-phosphoribosyl)acetamidine <=> Aminoimidazole ribotide. ATP + 2-(Formamido)-N1-(5'-phosphoribosyl)acetamidine <=> ADP + Orthophosphate + Aminoimidazole ribotide (R04208, EC 6.3.3.1). Catalysed by phosphoribosylformylglycinamidine cyclo-ligase: APZ00_18470.
(6) Aminoimidazole ribotide <=> 5-Carboxyamino-1-(5-phospho-D-ribosyl)imidazole. ATP + Aminoimidazole ribotide + HCO3- <=> ADP + Orthophosphate + 5-Carboxyamino-1-(5-phospho-D-ribosyl)imidazole (R07404, EC 6.3.4.18). Catalysed by 5-(carboxyamino)imidazole ribonucleotide synthase: APZ00_09370.
(7) 5-Carboxyamino-1-(5-phospho-D-ribosyl)imidazole <=> 1-(5-Phospho-D-ribosyl)-5-amino-4-imidazolecarboxylate (R07405, EC 5.4.99.18). Catalysed by 5-(carboxyamino)imidazole ribonucleotide mutase: purE (APZ00_09375).
(8) 1-(5-Phospho-D-ribosyl)-5-amino-4-imidazolecarboxylate <=> 1-(5'-Phosphoribosyl)-5-amino-4-(N-succinocarboxamide)-imidazole. ATP + 1-(5-Phospho-D-ribosyl)-5-amino-4-imidazolecarboxylate + L-Aspartate <=> ADP + Orthophosphate + 1-(5'-Phosphoribosyl)-5-amino-4-(N-succinocarboxamide)-imidazole (R04591, EC 6.3.2.6). Catalysed by phosphoribosylaminoimidazole-succinocarboxamide synthase: APZ00_15420.
(9) 1-(5'-Phosphoribosyl)-5-amino-4-(N-succinocarboxamide)-imidazole <=> 1-(5'-Phosphoribosyl)-5-amino-4-imidazolecarboxamide. 1-(5'-Phosphoribosyl)-5-amino-4-(N-succinocarboxamide)-imidazole <=> Fumarate + 1-(5'-Phosphoribosyl)-5-amino-4-imidazolecarboxamide (R04559, EC 4.3.2.2). Catalysed by adenylosuccinate lyase: APZ00_15445.
(10) 1-(5'-Phosphoribosyl)-5-amino-4-imidazolecarboxamide <=> 1-(5'-Phosphoribosyl)-5-formamido-4-imidazolecarboxamide. 10-Formyltetrahydrofolate + 1-(5'-Phosphoribosyl)-5-amino-4-imidazolecarboxamide <=> Tetrahydrofolate + 1-(5'-Phosphoribosyl)-5-formamido-4-imidazolecarboxamide (R04560, EC 2.1.2.3). Catalysed by phosphoribosylaminoimidazolecarboxamide formyltransferase / IMP cyclohydrolase: purH (APZ00_06870).
(11) 1-(5'-Phosphoribosyl)-5-formamido-4-imidazolecarboxamide <=> IMP. IMP + H2O <=> 1-(5'-Phosphoribosyl)-5-formamido-4-imidazolecarboxamide (R01127, EC 3.5.4.10). Catalysed by phosphoribosylaminoimidazolecarboxamide formyltransferase / IMP cyclohydrolase: purH.

## Cobalamin biosynthesis, aerobic, uroporphyrinogen III => precorrin 2 => cobyrinate a,c-diamide (module M00925, complete in this genome)
(1) Uroporphyrinogen III <=> Precorrin 2. 2 S-Adenosyl-L-methionine + Uroporphyrinogen III <=> 2 S-Adenosyl-L-homocysteine + Precorrin 2 (R03194, EC 2.1.1.107). Catalysed by uroporphyrin-III C-methyltransferase / precorrin-2 dehydrogenase / sirohydrochlorin ferrochelatase: APZ00_02045, APZ00_12130; uroporphyrin-III C-methyltransferase: APZ00_04170.
(2) Precorrin 2 <=> Precorrin 3A. S-Adenosyl-L-methionine + Precorrin 2 <=> S-Adenosyl-L-homocysteine + Precorrin 3A + H+ (R03948, EC 2.1.1.130). Catalysed by precorrin-2/cobalt-factor-2 C20-methyltransferase: APZ00_04940.
(3) Precorrin 3A <=> Precorrin 3B. Precorrin 3A + Oxygen + NADH + H+ <=> Precorrin 3B + NAD+ + H2O (R05217, EC 1.14.13.83). Catalysed by precorrin-3B synthase: APZ00_04930.
(4) Precorrin 3B <=> Precorrin 4. S-Adenosyl-L-methionine + Precorrin 3B <=> S-Adenosyl-L-homocysteine + Precorrin 4 (R05180, EC 2.1.1.131). Catalysed by precorrin-3B C17-methyltransferase / cobalt-factor III methyltransferase: APZ00_04945.
(5) Precorrin 4 <=> Precorrin 5. S-Adenosyl-L-methionine + Precorrin 4 <=> S-Adenosyl-L-homocysteine + Precorrin 5 (R05181, EC 2.1.1.133). Catalysed by precorrin-4/cobalt-precorrin-4 C11-methyltransferase: APZ00_04960.
(6) Precorrin 5 <=> Precorrin 6X. Precorrin 6X + Acetate + S-Adenosyl-L-homocysteine <=> Precorrin 5 + S-Adenosyl-L-methionine + H2O (R05219, EC 2.1.1.152). Catalysed by precorrin-6A synthase: APZ00_04925.
(7) Precorrin 6X <=> Precorrin 6Y. Precorrin 6Y + NADP+ <=> Precorrin 6X + NADPH + H+ (R05150, EC 1.3.1.54). Catalysed by precorrin-6A/cobalt-precorrin-6A reductase: APZ00_04950.
(8) Precorrin 6Y <=> Precorrin 8X. 2 S-Adenosyl-L-methionine + Precorrin 6Y <=> 2 S-Adenosyl-L-homocysteine + Precorrin 8X + CO2 (R05149, EC 2.1.1.132). Catalysed by precorrin-6B C5,15-methyltransferase / cobalt-precorrin-6B C5,C15-methyltransferase: APZ00_04955.
(9) Precorrin 8X <=> Hydrogenobyrinate (R05177, EC 5.4.99.61). Catalysed by precorrin-8X/cobalt-precorrin-8 methylmutase: cobH (APZ00_04935).
(10) Hydrogenobyrinate <=> Hydrogenobyrinate a,c diamide. Hydrogenobyrinate + 2 L-Glutamine + 2 ATP + 2 H2O <=> Hydrogenobyrinate a,c diamide + 2 Orthophosphate + 2 L-Glutamate + 2 ADP (R05224, EC 6.3.5.9). Catalysed by cobyrinic acid a,c-diamide synthase: APZ00_04165.
(11) Hydrogenobyrinate a,c diamide <=> Cob(II)yrinate a,c diamide. Hydrogenobyrinate a,c diamide + Cobalt ion + ATP + H2O <=> Cob(II)yrinate a,c diamide + Orthophosphate + ADP + H+ (R05227, EC 6.6.1.2). Catalysed by cobaltochelatase CobN: APZ00_21340; cobaltochelatase CobS: APZ00_07735; cobaltochelatase CobT: APZ00_07730.

## Histidine biosynthesis, PRPP => histidine (module M00026, complete in this genome)
(1) 5-Phospho-alpha-D-ribose 1-diphosphate <=> 1-(5-Phospho-D-ribosyl)-ATP. 1-(5-Phospho-D-ribosyl)-ATP + Diphosphate <=> ATP + 5-Phospho-alpha-D-ribose 1-diphosphate (R01071, EC 2.4.2.17). Catalysed by ATP phosphoribosyltransferase: APZ00_01520; ATP phosphoribosyltransferase regulatory subunit: APZ00_01515.
(2) 1-(5-Phospho-D-ribosyl)-ATP <=> Phosphoribosyl-AMP. 1-(5-Phospho-D-ribosyl)-ATP + H2O <=> Phosphoribosyl-AMP + Diphosphate (R04035, EC 3.6.1.31). Catalysed by phosphoribosyl-ATP pyrophosphohydrolase: APZ00_04680.
(3) Phosphoribosyl-AMP <=> 5-(5-Phospho-D-ribosylaminoformimino)-1-(5-phosphoribosyl)-imidazole-4-carboxamide. Phosphoribosyl-AMP + H2O <=> 5-(5-Phospho-D-ribosylaminoformimino)-1-(5-phosphoribosyl)-imidazole-4-carboxamide (R04037, EC 3.5.4.19). Catalysed by phosphoribosyl-AMP cyclohydrolase: APZ00_21900.
(4) 5-(5-Phospho-D-ribosylaminoformimino)-1-(5-phosphoribosyl)-imidazole-4-carboxamide <=> N-(5'-Phospho-D-1'-ribulosylformimino)-5-amino-1-(5''-phospho-D-ribosyl)-4-imidazolecarboxamide (R04640, EC 5.3.1.16). Catalysed by phosphoribosylformimino-5-aminoimidazole carboxamide ribotide isomerase: APZ00_04690.
(5) N-(5'-Phospho-D-1'-ribulosylformimino)-5-amino-1-(5''-phospho-D-ribosyl)-4-imidazolecarboxamide <=> D-erythro-1-(Imidazol-4-yl)glycerol 3-phosphate. N-(5'-Phospho-D-1'-ribulosylformimino)-5-amino-1-(5''-phospho-D-ribosyl)-4-imidazolecarboxamide + L-Glutamine <=> D-erythro-1-(Imidazol-4-yl)glycerol 3-phosphate + 1-(5'-Phosphoribosyl)-5-amino-4-imidazolecarboxamide + L-Glutamate (R04558, EC 4.3.2.10). Catalysed by imidazole glycerol-phosphate synthase subunit HisF: APZ00_04685; imidazole glycerol-phosphate synthase subunit HisH: APZ00_04695.
(6) D-erythro-1-(Imidazol-4-yl)glycerol 3-phosphate <=> 3-(Imidazol-4-yl)-2-oxopropyl phosphate. D-erythro-1-(Imidazol-4-yl)glycerol 3-phosphate <=> 3-(Imidazol-4-yl)-2-oxopropyl phosphate + H2O (R03457, EC 4.2.1.19). Catalysed by imidazoleglycerol-phosphate dehydratase: APZ00_04705.
(7) 3-(Imidazol-4-yl)-2-oxopropyl phosphate <=> L-Histidinol phosphate. L-Histidinol phosphate + 2-Oxoglutarate <=> 3-(Imidazol-4-yl)-2-oxopropyl phosphate + L-Glutamate (R03243, EC 2.6.1.9). Catalysed by histidinol-phosphate aminotransferase: APZ00_07440.
(8) L-Histidinol phosphate <=> L-Histidinol. L-Histidinol phosphate + H2O <=> L-Histidinol + Orthophosphate (R03013, EC 3.1.3.15). Catalysed by histidinol-phosphatase: APZ00_09255.
